# Carbon fixation pathways in prokaryotes - Gluconacetobacter diazotrophicus PA1 5 (JGI)
KEGG pathway gdj00720
Organism: Gluconacetobacter diazotrophicus PA1 5 (JGI) (Prokaryotes > Bacteria > Alphaproteobacteria > Gluconacetobacter)
Genes are placed on KEGG's reference pathway by orthology. The organism may not use every step.
Class: Metabolism > Energy metabolism

[Reductive citrate cycle (Arnon-Buchanan cycle) (module M00173, partly present)]
1) Acetyl-CoA => Pyruvate. Reaction R01196 or R10866. No gene is listed for this step.
2) Pyruvate => Phosphoenolpyruvate. ATP + Pyruvate + Orthophosphate <=> AMP + Phosphoenolpyruvate + Diphosphate (R00206, EC 2.7.9.1). Catalysed by pyruvate, orthophosphate dikinase: Gdia_2026.
3) Phosphoenolpyruvate => Oxaloacetate. Orthophosphate + Oxaloacetate <=> H2O + Phosphoenolpyruvate + CO2 (R00345, EC 4.1.1.31). Catalysed by phosphoenolpyruvate carboxylase: Gdia_3306.
4) Oxaloacetate => (S)-Malate. Reaction R00342. No gene is listed for this step.
5) (S)-Malate <=> Fumarate. (S)-Malate <=> Fumarate + H2O (R01082, EC 4.2.1.2). Catalysed by fumarate hydratase, class I: Gdia_1149; fumarate hydratase, class II: Gdia_1166.
6) Fumarate <=> Succinate. Quinone + Succinate <=> Hydroquinone + Fumarate (R02164, EC 1.3.5.1). Catalysed by succinate dehydrogenase flavoprotein subunit: Gdia_2107; succinate dehydrogenase iron-sulfur subunit: Gdia_2106; succinate dehydrogenase cytochrome b subunit: Gdia_2109; succinate dehydrogenase membrane anchor subunit: Gdia_2108.
7) Succinate => Succinyl-CoA. ATP + Succinate + CoA <=> ADP + Orthophosphate + Succinyl-CoA (R00405, EC 6.2.1.5). Catalysed by succinyl-CoA synthetase alpha subunit: Gdia_3397; succinyl-CoA synthetase beta subunit: Gdia_3398.
8) Succinyl-CoA => 2-Oxoglutarate. Reaction R01197. No gene is listed for this step.
9) 2-Oxoglutarate => Isocitrate. Isocitrate + NADP+ <=> 2-Oxoglutarate + CO2 + NADPH + H+ (R00267, EC 1.1.1.42). Catalysed by isocitrate dehydrogenase: Gdia_1117.
10) Isocitrate => cis-Aconitate. Isocitrate <=> cis-Aconitate + H2O (R01900, EC 4.2.1.3). Catalysed by aconitate hydratase A / 2-methylisocitrate dehydratase: Gdia_2060.
11) cis-Aconitate => Citrate. Citrate <=> cis-Aconitate + H2O (R01325, EC 4.2.1.3). Catalysed by aconitate hydratase A / 2-methylisocitrate dehydratase: Gdia_2060.
12) Citrate => (3S)-Citryl-CoA. Reaction R01322. No gene is listed for this step.
13) (3S)-Citryl-CoA => Oxaloacetate + Acetyl-CoA. Reaction R00354. No gene is listed for this step.

[Further reactions]
- Acetyl-CoA => Malonyl-CoA. ATP + Acetyl-CoA + HCO3- <=> ADP + Orthophosphate + Malonyl-CoA (R00742, EC 6.4.1.2). Catalysed by acetyl-CoA carboxylase, biotin carboxylase subunit: Gdia_2052, Gdia_2270; acetyl-CoA carboxylase carboxyl transferase subunit alpha: Gdia_0400; acetyl-CoA carboxylase carboxyl transferase subunit beta: Gdia_1964; acetyl-CoA carboxylase biotin carboxyl carrier protein: Gdia_2053, Gdia_2269, Gdia_2271.
- Acetoacetyl-CoA => Acetyl-CoA. 2 Acetyl-CoA <=> CoA + Acetoacetyl-CoA (R00238, EC 2.3.1.9). Catalysed by acetyl-CoA C-acetyltransferase: Gdia_1951.
- 10-Formyltetrahydrofolate => 5,10-Methenyltetrahydrofolate. 5,10-Methenyltetrahydrofolate + H2O <=> 10-Formyltetrahydrofolate + H+ (R01655, EC 3.5.4.9). Catalysed by methylenetetrahydrofolate dehydrogenase (NADP+) / methenyltetrahydrofolate cyclohydrolase: Gdia_2015.
- 5,10-Methenyltetrahydrofolate => 5,10-Methylenetetrahydrofolate. 5,10-Methylenetetrahydrofolate + NADP+ <=> 5,10-Methenyltetrahydrofolate + NADPH (R01220, EC 1.5.1.5). Catalysed by methylenetetrahydrofolate dehydrogenase (NADP+) / methenyltetrahydrofolate cyclohydrolase: Gdia_2015.
- 5,10-Methylenetetrahydrofolate => 5-Methyltetrahydrofolate. 5-Methyltetrahydrofolate + NAD+ <=> 5,10-Methylenetetrahydrofolate + NADH + H+ (R07168, EC 1.5.1.54). Catalysed by methylenetetrahydrofolate reductase (NADH): Gdia_0809.
- Acetyl phosphate <=> Acetate. ATP + Acetate <=> ADP + Acetyl phosphate (R00315, EC 2.7.2.1). Catalysed by acetate kinase: Gdia_1823.
- Acetate => Acetyl-CoA. ATP + Acetate + CoA <=> AMP + Diphosphate + Acetyl-CoA (R00235, EC 6.2.1.1). Catalysed by acetyl-CoA synthetase: Gdia_0695.
